Folate biosynthesis - Helicobacter pylori 908
KEGG pathway hpi00790
Organism: Helicobacter pylori 908 (Prokaryotes > Bacteria > Campylobacterota > Helicobacter)
Genes are placed on KEGG's reference pathway by orthology. The organism may not use every step.
Class: Metabolism > Metabolism of cofactors and vitamins

PreQ1 biosynthesis, GTP => 7-Aminomethyl-7-deazaguanine (module M00988, complete in this genome)
(1) GTP => Formamidopyrimidine nucleoside triphosphate. GTP + H2O <=> Formamidopyrimidine nucleoside triphosphate (R00428, EC 3.5.4.16). Catalysed by GTP cyclohydrolase IA: folE (hp908_0942); GTP cyclohydrolase I: hp908_0975.
(2) Formamidopyrimidine nucleoside triphosphate => 2,5-Diaminopyrimidine nucleoside triphosphate. Formamidopyrimidine nucleoside triphosphate + H2O <=> 2,5-Diaminopyrimidine nucleoside triphosphate + Formate (R05046, EC 3.5.4.16). Catalysed by GTP cyclohydrolase IA: folE; GTP cyclohydrolase I: hp908_0975.
(3) 2,5-Diaminopyrimidine nucleoside triphosphate <=> 2,5-Diamino-6-(5'-triphosphoryl-3',4'-trihydroxy-2'-oxopentyl)-amino-4-oxopyrimidine (R05048, EC 3.5.4.16). Catalysed by GTP cyclohydrolase IA: folE; GTP cyclohydrolase I: hp908_0975.
(4) 2,5-Diamino-6-(5'-triphosphoryl-3',4'-trihydroxy-2'-oxopentyl)-amino-4-oxopyrimidine => 7,8-Dihydroneopterin 3'-triphosphate. 7,8-Dihydroneopterin 3'-triphosphate + H2O <=> 2,5-Diamino-6-(5'-triphosphoryl-3',4'-trihydroxy-2'-oxopentyl)-amino-4-oxopyrimidine (R04639, EC 3.5.4.16). Catalysed by GTP cyclohydrolase IA: folE; GTP cyclohydrolase I: hp908_0975.
(5) 7,8-Dihydroneopterin 3'-triphosphate => 6-Carboxy-5,6,7,8-tetrahydropterin. 7,8-Dihydroneopterin 3'-triphosphate + H2O <=> 6-Carboxy-5,6,7,8-tetrahydropterin + Acetaldehyde + Triphosphate (R09959, EC 4.1.2.50). Catalysed by 6-pyruvoyltetrahydropterin/6-carboxytetrahydropterin synthase: queD (hp908_0946).
(6) 6-Carboxy-5,6,7,8-tetrahydropterin => 7-Carboxy-7-carbaguanine. 6-Carboxy-5,6,7,8-tetrahydropterin <=> 7-Carboxy-7-carbaguanine + Ammonia (R10002, EC 4.3.99.3). Catalysed by 7-carboxy-7-deazaguanine synthase: queE (hp908_0947).
(7) 7-Carboxy-7-carbaguanine => 7-Cyano-7-carbaguanine. 2 ATP + Ammonia + 7-Carboxy-7-carbaguanine <=> 2 AMP + 2 Diphosphate + 7-Cyano-7-carbaguanine (R09978, EC 6.3.4.20). Catalysed by 7-cyano-7-deazaguanine synthase: queC (hp908_0650).
(8) 7-Cyano-7-carbaguanine => 7-Aminomethyl-7-carbaguanine. 7-Aminomethyl-7-carbaguanine + 2 NADP+ <=> 7-Cyano-7-carbaguanine + 2 NADPH + 2 H+ (R07605, EC 1.7.1.13). Catalysed by 7-cyano-7-deazaguanine reductase: hp908_1396.

Molybdenum cofactor biosynthesis, GTP => molybdenum cofactor (module M00880, complete in this genome)
(1) GTP => (8S)-3',8-Cyclo-7,8-dihydroguanosine 5'-triphosphate. GTP + S-Adenosyl-L-methionine + Reduced acceptor <=> (8S)-3',8-Cyclo-7,8-dihydroguanosine 5'-triphosphate + 5'-Deoxyadenosine + L-Methionine + Acceptor (R09394, EC 4.1.99.22). Catalysed by GTP 3',8-cyclase: moaA (hp908_0783).
(2) (8S)-3',8-Cyclo-7,8-dihydroguanosine 5'-triphosphate => Precursor Z. (8S)-3',8-Cyclo-7,8-dihydroguanosine 5'-triphosphate + H2O <=> Precursor Z + Diphosphate (R11372, EC 4.6.1.17). Catalysed by cyclic pyranopterin monophosphate synthase: moaC (hp908_0812).
(3) Precursor Z => Molybdopterin. Precursor Z + 2 Thiocarboxy-[sulfur-carrier protein] <=> Molybdopterin + 2 Sulfur-carrier protein (R09395, EC 2.8.1.12). Catalysed by molybdopterin synthase catalytic subunit: moaE (hp908_0814).
(4) Molybdopterin => Adenylated molybdopterin. ATP + Molybdopterin <=> Diphosphate + Adenylated molybdopterin (R09726, EC 2.7.7.75). Catalysed by molybdopterin adenylyltransferase: mogA (hp908_0813).
(5) Adenylated molybdopterin => Molybdoenzyme molybdenum cofactor. Adenylated molybdopterin + Molybdate <=> Molybdoenzyme molybdenum cofactor + AMP + H2O (R09735, EC 2.10.1.1). Catalysed by molybdopterin molybdotransferase: moeA (hp908_0180).

Tetrahydrofolate biosynthesis, GTP => THF (module M00126, partly present)
(1) GTP => Formamidopyrimidine nucleoside triphosphate. Reaction R00428 (folE, hp908_0975), as in step 1 of module M00988.
(2) Formamidopyrimidine nucleoside triphosphate => 2,5-Diaminopyrimidine nucleoside triphosphate. Reaction R05046 (folE, hp908_0975), as in step 2 of module M00988.
(3) 2,5-Diaminopyrimidine nucleoside triphosphate => 2,5-Diamino-6-(5'-triphosphoryl-3',4'-trihydroxy-2'-oxopentyl)-amino-4-oxopyrimidine. Reaction R05048 (folE, hp908_0975), as in step 3 of module M00988.
(4) 2,5-Diamino-6-(5'-triphosphoryl-3',4'-trihydroxy-2'-oxopentyl)-amino-4-oxopyrimidine => 7,8-Dihydroneopterin 3'-triphosphate. Reaction R04639 (folE, hp908_0975), as in step 4 of module M00988.
(5) 7,8-Dihydroneopterin 3'-triphosphate => Dihydroneopterin phosphate. Reaction R04638. No gene is listed for this step.
(6) Dihydroneopterin phosphate => 7,8-Dihydroneopterin. Reaction R04621. No gene is listed for this step.
(7) 7,8-Dihydroneopterin => 6-(Hydroxymethyl)-7,8-dihydropterin. 7,8-Dihydroneopterin <=> Glycolaldehyde + 6-(Hydroxymethyl)-7,8-dihydropterin (R03504, EC 4.1.2.25). Catalysed by 7,8-dihydroneopterin aldolase/epimerase/oxygenase: hp908_1496.
(8) 6-(Hydroxymethyl)-7,8-dihydropterin => 6-Hydroxymethyl-7,8-dihydropterin diphosphate. ATP + 6-(Hydroxymethyl)-7,8-dihydropterin <=> AMP + 6-Hydroxymethyl-7,8-dihydropterin diphosphate (R03503, EC 2.7.6.3). Catalysed by 2-amino-4-hydroxy-6-hydroxymethyldihydropteridine diphosphokinase: hp908_0428.
(9) From the product of step 7: 6-(Hydroxymethyl)-7,8-dihydropterin => Dihydropteroate. 6-(Hydroxymethyl)-7,8-dihydropterin + 4-Aminobenzoate <=> Dihydropteroate + H2O (R03066, EC 2.5.1.15). Catalysed by dihydropteroate synthase: hp908_1232.
(10) From the product of step 8: 6-Hydroxymethyl-7,8-dihydropterin diphosphate => Dihydropteroate. 6-Hydroxymethyl-7,8-dihydropterin diphosphate + 4-Aminobenzoate <=> Diphosphate + Dihydropteroate (R03067, EC 2.5.1.15). Catalysed by dihydropteroate synthase: hp908_1232.
(11) Dihydropteroate => Dihydrofolate. ATP + Dihydropteroate + L-Glutamate <=> ADP + Orthophosphate + Dihydrofolate (R02237, EC 6.3.2.12, 6.3.2.17). Catalysed by dihydrofolate synthase / folylpolyglutamate synthase: hp908_1558.
(12) Dihydrofolate <=> Tetrahydrofolate. Reaction R00936 or R00939. No gene is listed for this step.

Further reactions
GTP => 2,5-Diamino-6-(5-phospho-D-ribosylamino)pyrimidin-4(3H)-one. GTP + 4 H2O <=> Formate + 2,5-Diamino-6-(5-phospho-D-ribosylamino)pyrimidin-4(3H)-one + 2 Orthophosphate (R00425, EC 3.5.4.25). Catalysed by GTP cyclohydrolase II: ribA (hp908_0816); 3,4-dihydroxy 2-butanone 4-phosphate synthase / GTP cyclohydrolase II: ribBA (hp908_0818).
7,8-Dihydroneopterin 3'-triphosphate => 6-Pyruvoyltetrahydropterin. 7,8-Dihydroneopterin 3'-triphosphate <=> 6-Pyruvoyltetrahydropterin + Triphosphate (R04286, EC 4.2.3.12). Catalysed by 6-pyruvoyltetrahydropterin/6-carboxytetrahydropterin synthase: queD.
7,8-Dihydroneopterin => 7,8-Dihydroxanthopterin. 7,8-Dihydroneopterin + Oxygen <=> 7,8-Dihydroxanthopterin + Formate + Glycolaldehyde (R11037, EC 1.13.11.81). Catalysed by 7,8-dihydroneopterin aldolase/epimerase/oxygenase: hp908_1496.
7,8-Dihydroneopterin <=> 7,8-Dihydromonapterin (R11073, EC 5.1.99.8). Catalysed by 7,8-dihydroneopterin aldolase/epimerase/oxygenase: hp908_1496.
Tetrahydrofolate <=> THF-L-glutamate. ATP + Tetrahydrofolate + L-Glutamate <=> ADP + Orthophosphate + THF-L-glutamate (R00942, EC 6.3.2.17). Catalysed by dihydrofolate synthase / folylpolyglutamate synthase: hp908_1558.
Molybdoenzyme molybdenum cofactor => Guanylyl molybdenum cofactor. Molybdoenzyme molybdenum cofactor + GTP <=> Guanylyl molybdenum cofactor + Diphosphate (R11581, EC 2.7.7.77). Catalysed by molybdenum cofactor guanylyltransferase: mobA (hp908_0784).
Chorismate => 4-Amino-4-deoxychorismate. Chorismate + L-Glutamine <=> 4-Amino-4-deoxychorismate + L-Glutamate (R01716, EC 2.6.1.85). Catalysed by para-aminobenzoate synthetase / 4-amino-4-deoxychorismate lyase: hp908_0307.
4-Amino-4-deoxychorismate => 4-Aminobenzoate. 4-Amino-4-deoxychorismate <=> 4-Aminobenzoate + Pyruvate (R05553, EC 4.1.3.38). Catalysed by para-aminobenzoate synthetase / 4-amino-4-deoxychorismate lyase: hp908_0307.
THF-polyglutamate <=> THF-polyglutamate. ATP + THF-polyglutamate(n) + L-Glutamate <=> ADP + Orthophosphate + THF-polyglutamate(n+1) (R04241, EC 6.3.2.17). Catalysed by dihydrofolate synthase / folylpolyglutamate synthase: hp908_1558.

Modules complete in this genome
Molybdenum cofactor biosynthesis, GTP => molybdenum cofactor (M00880)
PreQ1 biosynthesis, GTP => 7-Aminomethyl-7-deazaguanine (M00988)
